Reactions with no subsystem in Escherichia coli P0304777 15
Subsystem of AGORA2 Escherichia coli P0304777 15, a genome-scale metabolic model of Escherichia coli P0304777 15, version 2.01. It holds 38 reactions and 12 genes.

- ADP [cytosol] + 4 H+ [periplasm] + phosphate [cytosol] => ATP [cytosol] + H2O [cytosol] + 3 H+ [cytosol]. ATP synthase (four protons for one ATP), periplasmatic, no gene assigned.
- 2 H+ [cytosol] + 0.5 O2 [cytosol] + Ubiquinol-8 [cytosol] => H2O [cytosol] + 2 H+ [periplasm] + Ubiquinone-8 [cytosol]. cytochrome oxidase bd (ubiquinol-8: 2 protons), periplasmatic, no gene assigned.
- Formate [cytosol] + 3 H+ [cytosol] + Ubiquinone-8 [cytosol] => CO2 [cytosol] + 2 H+ [periplasm] + Ubiquinol-8 [cytosol]. formate dehydrogenase (quinone-8: 2 protons), periplasmatic, no gene assigned.
- Reduced FMN + Isethionic acid + O2 => FMN + glycolaldehyde + H2O + H+ + Sulfite in the cytosol. FMNH2-dependent monooxygenase (EC 1.14.14.5), encoded by ECP030477715_RS07235.
- Reduced FMN + methanesulfonate + O2 => formaldehyde + FMN + H2O + H+ + Sulfite in the cytosol. FMNH2-dependent monooxygenase (methanesulfonate) (EC 1.14.14.34, 1.14.14.5, 1.14.14.), encoded by ECP030477715_RS07235.
- ethanesulfonate + Reduced FMN + O2 => Acetaldehyde + FMN + H2O + H+ + Sulfite in the cytosol. FMNH2-dependent monooxygenase (ethanesulfonate), encoded by ECP030477715_RS07235.
- butanesulfonate + Reduced FMN + O2 => Butanal + FMN + H2O + H+ + Sulfite in the cytosol. FMNH2-dependent monooxygenase (butanesulfonate) (EC 1.14.14.5), encoded by ECP030477715_RS07235.
- Reduced FMN + hexanesulfonate + O2 => FMN + H2O + H+ + hexanal + Sulfite in the cytosol. FMN-dependent monooxygenase (hexanesulfonate), encoded by ECP030477715_RS07235.
- Reduced FMN + O2 + sulfoacetate => FMN + glyoxylate + H2O + H+ + Sulfite in the cytosol. FMNH2-dependent monooxygenase (sulfoacetate), encoded by ECP030477715_RS07235.
- Reduced ferredoxin + NADP+ => Oxidized ferredoxin + H+ + NADPH in the cytosol. frdo (EC 1.18.1.2), encoded by ECP030477715_RS23115.
- Reduced ferredoxin => Oxidized ferredoxin + Hydrogen in the cytosol. hydrogen:ferredoxin oxidoreductase (EC 1.12.7.2), no gene assigned.
- Hydrogen [cytosol] + 2 H+ [cytosol] + Ubiquinone-8 [cytosol] => 2 H+ [periplasm] + Ubiquinol-8 [cytosol]. hydrogenase (ubiquinone-8: 2 protons), periplasmatic, no gene assigned.
- Hydrogen [cytosol] + 2 H+ [cytosol] + Menaquinone 8 [cytosol] => 2 H+ [periplasm] + Menaquinol 8 [cytosol]. Hydrogenase (menaquinone8: 2 protons), periplasmatic, no gene assigned.
- 4 H+ [cytosol] + Menaquinol 8 [cytosol] + 0.5 O2 [cytosol] => H2O [cytosol] + 4 H+ [periplasm] + Menaquinone 8 [cytosol]. Cytochrome oxidase, proton pump (Menaquinol), periplasmatic, no gene assigned.
- H+ + Menaquinone 8 + NADH => Menaquinol 8 + NAD+ in the cytosol. NADH dehydrogenase (menaquinone-8 & 0 protons) (EC 1.6.5.3), encoded by ECP030477715_RS08145.
- 2 H+ [cytosol] + Menaquinol 8 [cytosol] + 0.5 O2 [cytosol] => H2O [cytosol] + 2 H+ [periplasm] + Menaquinone 8 [cytosol]. cytochrome oxidase bd (menaquinol-8: 2 protons), periplasmatic, no gene assigned.
- 0.0079397 10-Formyltetrahydrofolate + 0.0079397 2-Demethylmenaquinone 8 + 0.0079397 5-Methyltetrahydrofolate + 0.0079397 acyl carrier protein + 0.0018061 Peptidoglycan polymer (n subunits) + 0.0079397 Adenosylcobalamin + 0.26756 L-alanine + 0.0079397 S-Adenosyl-L-methionine + 0.1934 L-arginine + 0.14833 L-asparagine + 0.14833 L-aspartate + 41.2914 ATP + 0.0079397 calcium(2+) + 0.0079397 Chloride + 0.0085871 cardiolipin (tetraoctadecanoyl, n-C18:0) + 0.0085871 cardiolipin (14-methyl-hexadecanoyl, anteiso-C17) + 0.0085871 cardiolipin (15-methyl-hexadecanoyl, iso-C17) + 0.0079397 CoA + 0.0079397 Co2+ + 0.025039 core oligosaccharide lipid A + 0.026124 CTP + 0.0079397 Cu2+ + 0.056954 L-cysteine + 0.013248 dATP + 0.013625 dCTP + 0.013625 dGTP + DNA replication + 0.013248 dTTP + 0.0079397 FAD + 0.0079397 Fe2+ + 0.0079397 Fe3+ + 0.261 L-glutamine + 0.261 L-glutamate + 0.40933 Glycine + 0.0079397 Reduced glutathione + 0.042403 GTP + 41.257 H+ + 0.081948 L-histidine + 0.27043 L-isoleucine + 0.0079397 potassium + 0.02504 KDO(2)-lipid IV(A) with laurate + 0.34746 L-leucine + 0.3237 L-lysine + 0.1135 L-methionine + 0.0079397 magnesium + 0.0079397 Mn2+ + 0.0079397 Menaquinone 8 + 0.0079397 NAD+ + 0.0079397 NADP+ + 0.0085871 phosphatidylethanolamine (dioctadecanoyl, n-C18:0) + 0.0085871 Phosphatidylethanolamine (14-methyl-hexadecanoyl, anteiso-C17) + 0.0085871 Phosphatidylethanolamine (15-methyl-hexadecanoyl, iso-C17) + 0.0085871 Phosphatidylglycerol (dioctadecanoyl, n-C18:0) + 0.0085871 Phosphatidylglycerol (14-methyl-hexadecanoyl, anteiso-C17) + 0.0085871 Phosphatidylglycerol (15-methyl-hexadecanoyl, iso-C17) + 0.17619 L-phenylalanine + 0.0079397 Protoheme + 0.16103 L-proline + Protein biosynthesis + 0.0079397 Putrescine + 0.0079397 Pyridoxal 5-phosphate + 0.0079397 Ubiquinone-8 + 0.0079397 Riboflavin + RNA transcription + 0.21675 L-serine + 0.0079397 Siroheme + 0.0079397 sulfate + 0.0079397 Spermidine + 0.0079397 5,6,7,8-Tetrahydrofolate + 0.0079397 Thiamine diphosphate + 0.18684 L-threonine + 0.054496 L-tryptophan + 0.11104 L-tyrosine + 0.0018061 Undecaprenyl diphosphate + 0.028225 UTP + 0.30772 L-valine + 0.0079397 Zinc => 0.0072242 Peptidoglycan polymer (n-1 subunits) + 41.257 ADP + 0.0079397 apoprotein + Produced biomass + 0.0079397 Cobinamide + 0.0079397 5,6-Dimethylbenzimidazole + 45.354 H2O + 41.2491 phosphate + 0.18489 Diphosphate in the cytosol. bio1, no gene assigned.
- Dimethyl sulfoxide + Menaquinol 8 => Dimethyl sulfide + H2O + Menaquinone 8 in the cytosol. Dimethyl sulfoxide reductase (Menaquinol 8) (EC 1.8.5.3), encoded by ECP030477715_RS07035 and ECP030477715_RS07025 and ECP030477715_RS07030.
- Dimethyl sulfoxide [periplasm] + Menaquinol 8 [cytosol] => Dimethyl sulfide [periplasm] + H2O [periplasm] + Menaquinone 8 [cytosol]. Dimethyl sulfoxide reductase (Menaquinol), periplasmatic, no gene assigned.
- 2 H+ [periplasm] + 3 Menaquinol 8 [cytosol] + Nitrite [periplasm] => 2 H2O [periplasm] + 3 Menaquinone 8 [cytosol] + Ammonium [periplasm]. Ammonia-forming cytochrome c nitrite reductase, periplasmic (Menaquinol), periplasmatic, no gene assigned.
- 2 H+ [cytosol] + Menaquinol 8 [cytosol] + Nitrate [cytosol] => H2O [cytosol] + 2 H+ [periplasm] + Menaquinone 8 [cytosol] + Nitrite [cytosol]. Nitrate reductase (Menaquinol-8), periplasmatic, no gene assigned.
- 5 H+ + 3 NADH + Nitrite => 2 H2O + 3 NAD+ + Ammonium in the cytosol. nitrite Reductase (NADH) (EC 1.7.1.15), encoded by 1116176.3.3893_50.peg.
- 5 H+ + 3 NADPH + Nitrite => 2 H2O + 3 NADP+ + Ammonium in the cytosol. Nitrite reductase (NADP) (EC 1.7.1.4), encoded by 1116176.3.3893_50.peg.
- 6 Ferricytochrome c + 2 H2O + Ammonium <=> 6 Ferrocytochrome C + 8 H+ + Nitrite in the cytosol. Cytochrome c nitrite reductase (EC 1.7.2.2), encoded by ECP030477715_RS23985.
- Menaquinol 8 [cytosol] + Nitrate [periplasm] => H2O [periplasm] + Menaquinone 8 [cytosol] + Nitrite [periplasm]. Respiratory nitrate reductase, periplasmic (Menaquinol), periplasmatic, no gene assigned.
- 2 H+ [periplasm] + Nitrite [periplasm] + 3 Ubiquinol-8 [cytosol] => 2 H2O [periplasm] + Ammonium [periplasm] + 3 Ubiquinone-8 [cytosol]. Ammonia-forming cytochrome c nitrite reductase, periplasmic (Ubiquinol), periplasmatic, no gene assigned.
- H+ + Menaquinol 8 + Trimethylamine N-oxide => H2O + Menaquinone 8 + trimethylamine in the cytosol. Trimethylamine N-oxide reductase (menaquinol 8) (EC 1.6.6.9), encoded by ECP030477715_RS07030 and ECP030477715_RS07035 and ECP030477715_RS07025.
- H+ [periplasm] + Menaquinol 8 [cytosol] + Trimethylamine N-oxide [periplasm] => H2O [periplasm] + Menaquinone 8 [cytosol] + trimethylamine [periplasm]. Trimethylamine N-oxide reductase menaquinol 8 (extracellular) irreversible, periplasmatic, no gene assigned.
- 2-Demethylmenaquinol 8 [cytosol] + H+ [periplasm] + Trimethylamine N-oxide [periplasm] <=> 2-Demethylmenaquinone 8 [cytosol] + H2O [periplasm] + trimethylamine [periplasm]. Trimethylamine N-oxide reductase demethylmenaquinol 8 (extracellular), periplasmatic, no gene assigned.
- 2-Demethylmenaquinone 8 + Hydrogen => 2-Demethylmenaquinol 8 in the cytosol. Hydrogenase (Demethylmenaquinone-8: 2 protons) (EC 1.12.99.6), encoded by (ECP030477715_RS18235 or ECP030477715_RS07430) and (ECP030477715_RS18220 or ECP030477715_RS07435).
- 2-Demethylmenaquinol 8 + Dimethyl sulfoxide => 2-Demethylmenaquinone 8 + Dimethyl sulfide + H2O in the cytosol. Dimethyl sulfoxide reductase (Demethylmenaquinol 8) (EC 1.8.5.3), encoded by ECP030477715_RS07035 and ECP030477715_RS07025 and ECP030477715_RS07030.
- 2-Demethylmenaquinone 8 + H+ + NADH => 2-Demethylmenaquinol 8 + NAD+ in the cytosol. NADH dehydrogenase (demethylmenaquinone-8 & 0 protons) (EC 1.6.5.3), encoded by ECP030477715_RS08145.
- 2-Demethylmenaquinol 8 [cytosol] + Dimethyl sulfoxide [periplasm] => 2-Demethylmenaquinone 8 [cytosol] + Dimethyl sulfide [periplasm] + H2O [periplasm]. Dimethyl sulfoxide reductase (2-demethylmenaquinone), periplasmatic, no gene assigned.
- 2-Demethylmenaquinol 8 + H+ + Trimethylamine N-oxide => 2-Demethylmenaquinone 8 + H2O + trimethylamine in the cytosol. Trimethylamine N-oxide reductase (demethylmenaquinol 8) (EC 1.6.6.9), encoded by ECP030477715_RS07035 and ECP030477715_RS07025 and ECP030477715_RS07030.
- H+ + NADH + Ubiquinone-8 => NAD+ + Ubiquinol-8 in the cytosol. NADH dehydrogenase (ubiquinone-8 ) (EC 1.6.5.3), encoded by ECP030477715_RS08145.
- 4.5 H+ [cytosol] + NADH [cytosol] + Ubiquinone-8 [cytosol] => 3.5 H+ [periplasm] + NAD+ [cytosol] + Ubiquinol-8 [cytosol]. NADH dehydrogenase (ubiquinone-8 & 3.5 protons), periplasmatic, no gene assigned.
- 2 H+ [cytosol] + Nitrate [cytosol] + Ubiquinol-8 [cytosol] => H2O [cytosol] + 2 H+ [periplasm] + Nitrite [cytosol] + Ubiquinone-8 [cytosol]. Nitrate reductase (Ubiquinol-8), periplasmatic, no gene assigned.
- Nitrate [periplasm] + Ubiquinol-8 [cytosol] => H2O [periplasm] + Nitrite [periplasm] + Ubiquinone-8 [cytosol]. Respiratory nitrate reductase, periplasmic (Ubiquinol), periplasmatic, no gene assigned.

Genes: ECP030477715_RS07035, ECP030477715_RS07025, ECP030477715_RS07030, ECP030477715_RS07235, ECP030477715_RS23115, ECP030477715_RS18235, ECP030477715_RS07430, ECP030477715_RS18220, ECP030477715_RS07435, ECP030477715_RS08145, 1116176.3.3893_50.peg, ECP030477715_RS23985